Glutathione metabolism in Serratia marcescens LCT SM213
Subsystem of AGORA2 Serratia marcescens LCT SM213, a genome-scale metabolic model of Serratia marcescens LCT SM213, version 2.01. It holds 8 reactions and 13 genes.

- L-3-Cyanoalanine + L-glutamate + proton <-> gamma-Glutamyl-beta-cyanoalanine + Water in the cytosol. (5-Glutamyl)-peptide:amino-acid 5-glutamyltransferase (EC 2.3.2.2), encoded by UUS_RS0106040 or UUS_RS0113315.
- L-3-Cyanoalanine + L-glutamate + 2 proton -> gamma-Glutamyl-3-aminopropiononitrile + Carbon dioxide + Water in the cytosol. (5-Glutamyl)-peptide:amino-acid 5-glutamyltransferase (EC 2.3.2.2), encoded by UUS_RS0106040 or UUS_RS0113315.
- L-cysteinylglycine + Water -> L-cysteine + Glycine in the cytosol. Alanyl Aminopeptidase (Cys-Gly) (EC 3.4.11.1, 3.4.11.2, 3.4.11.23, 3.4.13.-, 3.4.13.18), encoded by (UUS_RS0111655 or UUS_RS0119875) or UUS_RS0115765 or UUS_RS0109730 or UUS_RS0113880 or UUS_RS0110700 or UUS_RS0119040 or UUS_RS0110700.
- ATP + L-cysteine + L-glutamate -> ADP + gamma-L-Glutamyl-L-cysteine + proton + hydrogenphosphate in the cytosol. Gamma-Glutamylcysteine Synthetase (EC 6.3.2.2), encoded by UUS_RS0114185.
- ATP + gamma-L-Glutamyl-L-cysteine + Glycine -> ADP + Reduced glutathione + proton + hydrogenphosphate in the cytosol. Glutathione Synthetase (EC 6.3.2.3), encoded by UUS_RS0121080.
- 2 Reduced glutathione + Hydrogen peroxide -> Oxidized glutathione + 2 Water in the cytosol. Glutathione Peroxidase (EC 1.11.1.9), encoded by UUS_RS0107710.
- 2 Reduced glutathione + Nicotinamide adenine dinucleotide phosphate <-> Oxidized glutathione + proton + Nicotinamide adenine dinucleotide phosphate - reduced in the cytosol. glutathione disulfide reductase (EC 1.8.1.7), encoded by UUS_RS0123620.
- L-cysteinylglycine + L-glutamate -> Reduced glutathione + Water in the cytosol. Gamma-glutamyltransferase (EC 2.3.2.2), encoded by UUS_RS0106040 or UUS_RS0113315.